Aphanizomenon_flos-aquae_NIES-81_net_KBase_model (jackmeersman/ComputationalBiologyResearch): Methane metabolism
Organism: an organism or community that the file does not name
4 reactions and 5 genes.
The model file names no subsystems; reactions are grouped by the subsystem or pathway that their identifiers have in BiGG, VMH, KEGG or MetaCyc, so a group may be only a fragment of its pathway.

1. S-(hydroxymethyl)glutathione dehydrogenase, EC 1.-.-.-, 1.1.1.284
   NAD + S-(Hydroxymethyl)glutathione <=> NADH + H+ + S-Formylglutathione  (cytosol_0)
   Genes: kb|g.215706.CDS.4386

2. ATP:D-fructose-6-phosphate 1-phosphotransferase, EC 2.7.1.11
   ATP + D-fructose-6-phosphate <=> ADP + H+ + D-fructose-1,6-bisphosphate  (cytosol_0)
   Genes: kb|g.215706.CDS.4077

3. D-Fructose-1,6-bisphosphate 1-phosphohydrolase, EC 3.1.3.11
   H2O + D-fructose-1,6-bisphosphate => Phosphate + D-fructose-6-phosphate  (cytosol_0)
   Genes: ((kb|g.215706.CDS.4663)) or ((kb|g.215706.CDS.1170))

4. D fructose 1 6 bisphosphate D glyceraldehyde 3 phosphate lyase glycerone phosphate forming, EC 4.1.2.13
   D-fructose-1,6-bisphosphate <=> Glycerone-phosphate + Glyceraldehyde3-phosphate  (cytosol_0)
   Genes: kb|g.215706.CDS.3205